One subsystem of AGORA2 Yersinia enterocolitica IP 10393, a genome-scale metabolic model of Yersinia enterocolitica IP 10393, version 2.01: 30 reactions and 34 genes.

1. 4-amino-4-deoxychorismate synthase, EC 2.6.1.85
   chorismate + L-glutamine => 4-amino-4-deoxychorismate + L-glutamate  (cytosol)
   Genes: 1243181.3.1353_21.peg or 1243181.3.2113_22.peg
   MetaNetX MNXR30623

2. 4-aminobenzoate synthase, EC 4.1.3.38
   4-amino-4-deoxychorismate => 4-Aminobenzoate + H+ + Pyruvate  (cytosol)
   Genes: 1243181.3.2223.peg
   MetaNetX MNXR467

3. dihydropteroate synthase, EC 2.5.1.15
   2-Amino-4-hydroxy-6-hydroxymethyl-7,8-dihydropteridine + 4-Aminobenzoate => Dihydropteroate + H2O  (cytosol)
   Genes: (D322_RS00285 or WP_005156282.1) or WP_005159903.1
   MetaNetX MNXR1587

4. dihydrofolate synthase, EC 6.3.2.12
   ATP + Dihydropteroate + L-glutamate => ADP + 7,8-Dihydrofolate + H+ + phosphate  (cytosol)
   Genes: 1243181.3.620_11_19.peg
   MetaNetX MNXR32670

5. dihydrofolate reductase, EC 1.5.1.3
   7,8-Dihydrofolate + NADP+ <=> Folate + NADPH  (cytosol)
   Genes: D322_RS02730 or WP_005156972.1 or WP_005159247.1
   MetaNetX MNXR2269

6. Dihydrofolate Reductase, EC 1.5.1.3
   7,8-Dihydrofolate + H+ + NADPH <=> NADP+ + 5,6,7,8-Tetrahydrofolate  (cytosol)
   Genes: 1243181.3.3659_12.peg
   Rhea 15012; KEGG R00939; MetaNetX MNXR97401

7. 5-Formyltetrahydrofolate:L-glutamate N-formiminotransferase
   5-formyltetrahydrofolate(2-) + L-glutamate <=> H+ + N-Formyl-L-glutamate + 5,6,7,8-Tetrahydrofolate  (cytosol)
   Genes: WP_005166397.1 or D322_RS12375

8. TetrahydrofolateL-glutamate gamma-ligase (ADP-forming), EC 6.3.2.17
   ATP + L-glutamate + 5,6,7,8-Tetrahydrofolate => ADP + H+ + phosphate + Tetrahydrofolyl-[Glu](2)  (cytosol)
   Genes: 1243181.3.620_11_19.peg
   MetaNetX MNXR82872

9. Formate-Tetrahydrofolate Ligase, EC 6.3.2.17
   ATP + Formate + 5,6,7,8-Tetrahydrofolate => 10-Formyltetrahydrofolate + ADP + phosphate  (cytosol)
   Genes: WP_005164795.1 or D322_RS10555
   MetaNetX MNXR2319

10. Folylpolyglutamate Synthetase (10Fthf), EC 6.3.2.17
   10-Formyltetrahydrofolate + ATP + 4 L-glutamate => 10-formyltetrahydrofolate-[Glu](5) + ADP + 3 H2O + H+ + phosphate  (cytosol)
   Genes: D322_RS15965 and D322_RS15965
   MetaNetX MNXR81305

11. formyltetrahydrofolate deformylase, EC 3.5.1.10
   10-Formyltetrahydrofolate + H2O => Formate + H+ + 5,6,7,8-Tetrahydrofolate  (cytosol)
   Genes: WP_005166151.1 or D322_RS11385
   MetaNetX MNXR2317

12. Glutamate formiminotransferase (EC 2.1.2.5) @ Glutamate formyltransferase
   5-Formiminotetrahydrofolate + L-glutamate <=> N-Formimidoyl-L-glutamate + H+ + 5,6,7,8-Tetrahydrofolate  (cytosol)
   Genes: WP_005166397.1 or D322_RS12375
   MetaNetX MNXR32839

13. Glycine Cleavage System, EC 2.1.2.10
   Glycine + NAD+ + 5,6,7,8-Tetrahydrofolate => CO2 + 5,10-Methylenetetrahydrofolate + NADH + Ammonium  (cytosol)
   Genes: WP_005158525.1 or (WP_005162140.1 or D322_RS17520)
   MetaNetX MNXR83036

14. methylenetetrahydrofolate reductase NADPH2, EC 1.5.1.20
   5-Methyltetrahydrofolate + NADP+ <=> 2 H+ + 5,10-Methylenetetrahydrofolate + NADPH  (cytosol)
   Genes: WP_005163851.1 or D322_RS01360
   MetaNetX MNXR3645

15. Methylenetetrahydrofolate Dehydrogenase (NADP), EC 1.5.1.5
   5,10-Methylenetetrahydrofolate + NADP+ <=> 5,10-Methenyltetrahydrofolate + NADPH  (cytosol)
   Genes: D322_RS06720 and D322_RS06720
   Rhea 22815; KEGG R01220; MetaNetX MNXR101749

16. aminomethyltransferase
   5-formyltetrahydrofolate(2-) + H+ <=> H2O + 5,10-Methenyltetrahydrofolate  (cytosol)
   Genes: WP_005162140.1 or D322_RS17520
   MetaNetX MNXR2272

17. Methenyltetrahydrofolate Cyclohydrolase, EC 3.5.4.9
   H2O + 5,10-Methenyltetrahydrofolate <=> 10-Formyltetrahydrofolate + H+  (cytosol)
   Genes: (WP_005164795.1 or D322_RS10555) or (D322_RS06720 and D322_RS06720)
   Rhea 23703; KEGG R01655; MetaNetX MNXR101748

18. rxn03005
   N2-Formyl-N1-(5-phospho-D-ribosyl)glycinamide + 2 H+ + 5,6,7,8-Tetrahydrofolate <=> N1-(5-Phospho-D-ribosyl)glycinamide + H2O + 5,10-Methenyltetrahydrofolate  (cytosol)
   Genes: D322_RS17520 or WP_005162140.1

19. dihydropteroate synthase, EC 2.5.1.15
   2-Amino-4-hydroxy-6-hydroxymethyl-7,8-dihydropteridine diphosphate + 4-Aminobenzoate => Dihydropteroate + Diphosphate  (cytosol)
   Genes: 1243181.3.4206.peg
   MetaNetX MNXR69004

20. alkaline phosphatase (Dihydroneopterin), EC 3.1.3.1
   7,8-dihydroneopterin 3-triphosphate(4-) + 3 H2O => Dihydroneopterin + 2 H+ + 3 phosphate  (cytosol)
   Genes: D322_RS18840 or D322_RS10870 or WP_005160894.1
   MetaNetX MNXR603

21. dihydroneopterin aldolase, EC 4.1.2.25
   Dihydroneopterin => 2-Amino-4-hydroxy-6-hydroxymethyl-7,8-dihydropteridine + glycolaldehyde  (cytosol)
   Genes: 1243181.3.3216_7.peg
   MetaNetX MNXR1567

22. 2-amino-4-hydroxy-6-hydroxymethyldihydropteridine diphosphokinase, EC 2.7.6.3
   2-Amino-4-hydroxy-6-hydroxymethyl-7,8-dihydropteridine + ATP => 2-Amino-4-hydroxy-6-hydroxymethyl-7,8-dihydropteridine diphosphate + AMP + H+  (cytosol)
   Genes: 1243181.3.3758.peg
   MetaNetX MNXR55638

23. Meso-diaminopimelate D-dehydrogenase, EC 1.4.1.16
   meso-2,6-Diaminoheptanedioate + H2O + NADP+ <=> H+ + L-2-Amino-6-oxopimelate + NADPH + Ammonium  (cytosol)
   Genes: 1243181.3.3857.peg
   MetaNetX MNXR93769

24. Dihydroneopterin triphosphate pyrophosphatase, EC 3.6.1.-
   7,8-dihydroneopterin 3-triphosphate(4-) + H2O => Dihydroneopterin monophosphate + H+ + Diphosphate  (cytosol)
   MetaNetX MNXR1717

25. Dihydroneopterin monophosphate dephosphorylase, EC 3.6.1.-
   Dihydroneopterin monophosphate + H2O => Dihydroneopterin + phosphate  (cytosol)
   MetaNetX MNXR1716

26. 5-Formethyltetrahydrofolate Cyclo-Ligase, EC 6.3.3.2
   5-formyltetrahydrofolate(2-) + ATP => ADP + 5,10-Methenyltetrahydrofolate + phosphate  (cytosol)
   Genes: D322_RS02170 or WP_005164106.1
   Rhea 10491; KEGG R02301; MetaNetX MNXR99668

27. GTP 7, 8-8, 9-Dihydrolase, EC 3.5.4.16
   GTP + H2O => Formamidopyrimidine nucleoside triphosphate  (cytosol)
   Genes: D322_RS07810
   MetaNetX MNXR2834

28. Formamidopyrimidine Nucleoside Triphosphate 7, 8-8, 9-Dihydrolase, EC 3.5.4.16
   Formamidopyrimidine nucleoside triphosphate + H2O => 2,5-Diaminopyrimidine nucleoside triphosphate + Formate + H+  (cytosol)
   Genes: D322_RS07810
   MetaNetX MNXR85297

29. GTP 7, 8-8, 9-Dihydrolase, EC 3.5.4.16
   2,5-Diaminopyrimidine nucleoside triphosphate => 2,5-Diamino-6-(5-triphosphoryl-3,4-trihydroxy-2-oxopentyl)- amino-4-oxopyrimidine  (cytosol)
   Genes: D322_RS07810
   MetaNetX MNXR74388

30. 2-Amino-4-Hydroxy-6- (Erythro-1, 2, 3-Trihydroxypropyl) Dihydropteridine Triphosphate 7, 8-8, 9-Dihydrolase, EC 3.5.4.16
   7,8-dihydroneopterin 3-triphosphate(4-) + H2O => 2,5-Diamino-6-(5-triphosphoryl-3,4-trihydroxy-2-oxopentyl)- amino-4-oxopyrimidine  (cytosol)
   Genes: D322_RS07810
   MetaNetX MNXR74304

Genes: WP_005166397.1, D322_RS12375, 1243181.3.2223.peg, 1243181.3.1353_21.peg, 1243181.3.2113_22.peg, D322_RS18840, D322_RS10870, WP_005160894.1, 1243181.3.3857.peg, D322_RS02730, WP_005156972.1, WP_005159247.1, 1243181.3.3659_12.peg, 1243181.3.620_11_19.peg, 1243181.3.3216_7.peg, D322_RS00285, WP_005156282.1, WP_005159903.1, 1243181.3.4206.peg, WP_005162140.1, D322_RS17520, D322_RS15965, D322_RS02170, WP_005164106.1, WP_005166151.1, D322_RS11385, WP_005164795.1, D322_RS10555, WP_005158525.1, 1243181.3.3758.peg, WP_005163851.1, D322_RS01360, D322_RS06720, D322_RS07810

Subsystem: Folate metabolism